Vitamin B6 metabolism in Mycobacterium tuberculosis CTRI-2
Subsystem of Path2Models BMID000000142585, a genome-scale metabolic model of Mycobacterium tuberculosis CTRI-2. It holds 8 reactions and 5 genes.
The model assigns no subsystems; reactions are grouped by the KEGG pathway of their KEGG reaction, so a group may be only a fragment of its pathway. Arrows are two-way because the pipeline did not curate directions.

reaction | equation | compartment | EC | gene rule | PMID
MNXR14875_i: Pyridoxamine:oxygen oxidoreductase (deaminating) | H2O + dioxygen + pyridoxaminium(1+) <-> NH4(+) + hydrogen peroxide + pyridoxal | intracellular | 1.4.3.5 | MTCTRI2_2656 | -
MNXR4532_i: Pyridoxamine-5'-phosphate:oxygen oxidoreductase (deaminating) | H2O + pyridoxamine 5'-phosphate(1-) + dioxygen <-> NH4(+) + pyridoxal 5'-phosphate + hydrogen peroxide | intracellular | 1.4.3.5 | MTCTRI2_2656 | -
MNXR60414_i: Pyridoxal 5-phosphate synthase | H(+) + pyridoxal 5'-phosphate + 3 H2O + L-glutamate + phosphate <-> D-ribulose 5-phosphate(2-) + L-glutamine zwitterion + D-glyceraldehyde 3-phosphate | intracellular | 4.3.3.6 | MTCTRI2_2653 or MTCTRI2_2655 | -
MNXR4138_i: Pyridoxine 5-phosphate:oxygen oxidoreductase | dioxygen + pyridoxine 5'-phosphate(2-) <-> pyridoxal 5'-phosphate + hydrogen peroxide | intracellular | 1.4.3.5 | MTCTRI2_2656 | -
MNXR4540_i: Pyridoxine:oxygen oxidoreductase (deaminating) | dioxygen + pyridoxine <-> hydrogen peroxide + pyridoxal | intracellular | 1.1.3.12, 1.4.3.5 | MTCTRI2_2656 | -
MNXR6914_i: Pyridoxine:NADP+ 4-oxidoreductase | H(+) + pyridoxal + NADPH <-> pyridoxine + NADP(+) | intracellular | 1.1.1.65 | MTCTRI2_2656 | -
MNXR239_i: O-Phospho-4-hydroxy-L-threonine phospho-lyase (adding water) | H2O + 4-(phosphonooxy)-L-threonine <-> 4-hydroxy-L-threonine + phosphate | intracellular | 4.2.3.1 | MTCTRI2_1328 | -
MNXR32039_i: O-Phospho-4-hydroxy-L-threonine:2-oxoglutarate aminotransferase | 2-oxoglutarate + 4-(phosphonooxy)-L-threonine <-> (R)-3-hydroxy-2-oxo-4-(phosphonatoooxy)butanoate + L-glutamate | intracellular | 2.6.1.52 | MTCTRI2_0907 | -